One subsystem of AGORA2 Escherichia coli F11, a genome-scale metabolic model of Escherichia coli F11, version 2.01: 12 reactions and 23 genes.

reaction | equation | compartment | EC | gene rule | PMID
Alanyl Aminopeptidase (Cys-Gly) | L-cysteinylglycine + H2O => L-cysteine + Glycine | cytosol | 3.4.11.1, 3.4.11.2, 3.4.11.23, 3.4.13.-, 3.4.13.18 | (WP_001018194.1 or ECF11_RS15135) or ECF11_RS04625 or ECF11_RS20600 or ECF11_RS11765 or ECF11_RS07955 or ECF11_RS20265 or (WP_000133524.1 or ECF11_RS14460) or (ECF11_RS03825 or ECF11_RS20265) | -
Gamma-Glutamylcysteine Synthetase | ATP + L-cysteine + L-glutamate => ADP + gamma-L-Glutamyl-L-cysteine + H+ + phosphate | cytosol | 6.3.2.2 | WP_000611804.1 or ECF11_RS07600 or WP_001130668.1 | -
Glutathione Synthetase | ATP + gamma-L-Glutamyl-L-cysteine + Glycine => ADP + Reduced glutathione + H+ + phosphate | cytosol | 6.3.2.3 | ECF11_RS10390 or WP_000593259.1 | -
Glutathione: 15-HPETE oxidoreductase | 15(S)-HPETE(1-) + 2 Reduced glutathione <=> Oxidized glutathione + H2O + (15S)-15-Hydroxy-5,8,11-cis-13-trans-eicosatetraenoate | cytosol | - | WP_001154199.1 or ECF11_RS09665 | -
glutathione disulfide reductase | 2 Reduced glutathione + NADP+ <=> Oxidized glutathione + H+ + NADPH | cytosol | 1.8.1.7 | ECF11_RS03460 | -
Glutathione Peroxidase | 2 Reduced glutathione + Hydrogen peroxide => Oxidized glutathione + 2 H2O | cytosol | 1.11.1.9 | (WP_001154199.1 or ECF11_RS09665) or (WP_001154199.1 or ECF11_RS09665) | -
Glutathione:poly(4-glutamyl-cysteinyl)glycine 4-glutamylcysteinyltransferase | (gamma-Glutamylcysteine)n-glycine + Reduced glutathione <=> [Glu(-Cys)]n+1-Gly + Glycine | cytosol | - | WP_000595131.1 | -
5-Oxoproline Amidohydrolase (ATP-Hydrolysing) (Ir) | 5-oxoprolinate + ATP + 2 H2O => ADP + L-glutamate + H+ + phosphate | cytosol | 3.5.2.9 | WP_000105562.1 or ECF11_RS10445 | -
(5-Glutamyl)-peptide:amino-acid 5-glutamyltransferase | L-3-Cyanoalanine + L-glutamate + H+ <=> gamma-Glutamyl-beta-cyanoalanine + H2O | cytosol | 2.3.2.2 | ECF11_RS08355 | -
(5-Glutamyl)-peptide:amino-acid 5-glutamyltransferase | L-3-Cyanoalanine + L-glutamate + 2 H+ => gamma-Glutamyl-3-aminopropiononitrile + CO2 + H2O | cytosol | 2.3.2.2 | ECF11_RS08355 | -
Gamma-glutamyltransferase | L-cysteinylglycine + L-glutamate => Reduced glutathione + H2O | cytosol | 2.3.2.2 | ECF11_RS08355 | -
trypanothione:hydroperoxide oxidoreductase | N1,N8-Bis(glutathionyl)spermidine + Hydroperoxide <=> H2O + ROH + Trypanothione disulfide | cytosol | - | WP_001068682.1 | -

Subsystem: Glutathione metabolism